One subsystem of 553199.9 (emmamglass/Bacterial_Pathogens_GENRE_Database), a genome-scale metabolic model of Cutibacterium acnes SK137: 15 reactions and 9 genes.
The model file names no subsystems; reactions are grouped by the subsystem or pathway that their identifiers have in BiGG, VMH, KEGG or MetaCyc, so a group may be only a fragment of its pathway.
Gene identifiers with a prefix, such as prl:BCB70_03490, appear to be sequence matches in KEGG and can belong to other species.

1. (S)-2-acetolactate pyruvate-lyase (carboxylating), EC 2.2.1.6, 4.1.3.18
   2 Pyruvate + H+ → CO2 + (2S)-2-hydroxy-2-methyl-3-oxobutanoate  (cytosol)
   Genes: prl:BCB70_03490 or pav:TIA2EST22_06855

2. (R)-2,3-Dihydroxy-3-methylbutanoate:NADP+ oxidoreductase (isomerizing), EC 1.1.1.86
   NADPH + H+ + (2S)-2-hydroxy-2-methyl-3-oxobutanoate ⇌ (2R)-2,3-dihydroxy-3-methylbutanoate + NADP  (cytosol)
   Genes: pac:PPA1372

3. (R)-2,3-Dihydroxy-3-methylbutanoate hydro-lyase, EC 4.2.1.9
   (2R)-2,3-dihydroxy-3-methylbutanoate → H2O + 3-Methyl-2-oxobutanoate  (cytosol)

4. 2-Isopropylmalate Synthase, EC 2.3.3.13, 4.1.3.12
   H2O + Acetyl-CoA + 3-Methyl-2-oxobutanoate → CoA + H+ + 2-Isopropylmalate  (cytosol)
   Genes: pak:HMPREF0675_3997

5. Isopropylmalate Isomerase, EC 4.2.1.33
   2-Isopropylmalate ⇌ 2-Isopropylmaleate + H2O  (cytosol)
   Genes: pac:PPA1363 or pak:HMPREF0675_4407 or pac:PPA1362

6. Isopropylmalate Isomerase, EC 4.2.1.33
   3-Isopropylmalate ⇌ H2O + 2-Isopropylmaleate  (cytosol)
   Genes: pac:PPA1363 or pak:HMPREF0675_4407 or pac:PPA1362

7. (S)-2-Acetolactate methylmutase, EC 1.1.1.86, 5.4.99.3
   (2S)-2-hydroxy-2-methyl-3-oxobutanoate ⇌ 2-Oxo-3-hydroxyisovalerate  (cytosol)
   Genes: pac:PPA1372

8. (R)-2,3-Dihydroxy-3-methylbutanoate:NADP+ oxidoreductase, EC 1.1.1.86
   NADP + 2,3-Dihydroxy-isovalerate ⇌ NADPH + H+ + 2-Oxo-3-hydroxyisovalerate  (cytosol)
   Genes: pac:PPA1372

9. (R)-2-Methylmalate Hydro-Lyase, EC 4.2.1.35
   D-Citramalate ⇌ H2O + Citraconate  (cytosol)
   Genes: pac:PPA1363 or pak:HMPREF0675_4407 or pac:PPA1362

10. 2-methylmaleate hydratase
   Citraconate + H2O ⇌ D-erythro-3-Methylmalate  (cytosol)
   Genes: pac:PPA1363 or pak:HMPREF0675_4407 or pac:PPA1362

11. (2R,3S)-3-methylmalate:NAD+ oxidoreductase, EC 1.1.1.85
   NAD + D-erythro-3-Methylmalate → NADH + CO2 + 2-Oxobutyrate  (cytosol)
   Genes: pak:HMPREF0675_4418 or pad:TIIST44_07685

12. Acetolactate Synthase, EC 2.2.1.6
   Pyruvate + H+ + 2-Oxobutyrate ⇌ CO2 + 2-Aceto-2-hydroxybutanoate  (cytosol)
   Genes: prl:BCB70_03490 or pav:TIA2EST22_06855

13. (S)-2-Aceto-2-hydroxybutanoate:NADP+ oxidoreductase (isomerizing), EC 1.1.1.86, 5.4.99.3
   2-Aceto-2-hydroxybutanoate ⇌ (R)-3-Hydroxy-3-methyl-2-oxopentanoate  (cytosol)
   Genes: pac:PPA1372

14. (R)-2,3-Dihydroxy-3-methylpentanoate:NADP+ oxidoreductase, EC 1.1.1.86
   2,3-Dihydroxy-3-methylvalerate + NADP ⇌ NADPH + H+ + (R)-3-Hydroxy-3-methyl-2-oxopentanoate  (cytosol)
   Genes: pac:PPA1372

15. (2R,3S)-3-isopropylmalate:NAD+ oxidoreductase, EC 1.1.1.85
   NAD + 3-Isopropylmalate ⇌ 2-isopropyl-3-oxosuccinate + NADH + H+  (cytosol)
   Genes: pak:HMPREF0675_4418 or pad:TIIST44_07685

Subsystem: Valine, leucine and isoleucine biosynthesis